One subsystem of AGORA2 Mycoplasma pneumoniae PO1, a genome-scale metabolic model of Mycoplasma pneumoniae PO1, version 2.01: 5 reactions and 4 genes.
Reactions are grouped by the subsystem they have in other AGORA2 strains.

1. Adenosylhomocysteinase, EC 3.3.1.1
   S-Adenosyl-L-homocysteine + H2O ⇌ Adenosine + L-homocysteine  (cytoplasm)
   MetaNetX MNXR578

2. 5-MethyltetrahydrofolateL-homocysteine S-methyltransferase, EC 2.1.1.13
   5-Methyltetrahydrofolate + L-homocysteine ⇌ H+ + L-methionine + 5,6,7,8-Tetrahydrofolate  (cytoplasm)
   MetaNetX MNXR3495

3. Methionine Adenosyltransferase, EC 2.5.1.6
   ATP + H2O + L-methionine → S-Adenosyl-L-methionine + phosphate + Diphosphate  (cytoplasm)
   Genes: C680_RS00335
   Rhea 21083; KEGG R00177; MetaNetX MNXR101407

4. L-methionine-S-oxide reductase, reversible, EC 1.8.4.13, 1.8.4.14
   L-Methionine Sulfoxide + Reduced thioredoxin ⇌ H2O + L-methionine + Oxidized thioredoxin  (cytoplasm)
   Genes: C680_RS03455
   MetaNetX MNXR83306

5. 3-Mercaptolactate:NAD+ Oxidoreductase, EC 1.1.1.27
   3-Mercaptolactate + NAD+ ⇌ H+ + 3-mercaptopyruvate + NADH  (cytoplasm)
   Genes: C680_RS03815 or EXC43_RS00060 [WP_010875031.1]
   MetaNetX MNXR69411

Genes: C680_RS03815, EXC43_RS00060, C680_RS00335, C680_RS03455

Subsystem: Methionine and cysteine metabolism